Path2Models BMID000000142340: Glycerophospholipid metabolism
Organism: Chlamydia trachomatis A/5291
12 reactions and 21 genes.
The model assigns no subsystems; reactions are grouped by the KEGG pathway of their KEGG reaction, so a group may be only a fragment of its pathway. Arrows are two-way because the pipeline did not curate directions.

1. CDP-diacylglycerol:L-serine 3-phosphatidyltransferase, EC 2.7.8.8
   H(+) + CMP + 3-sn-phosphatidyl-L-serine <-> a CDP-diacylglycerol + L-serine  (intracellular)
   Genes: A5291_00890 or MetaCyc_GJU4_879_MONOMER

2. CTP:phosphatidate cytidyltransferase, EC 2.7.7.41
   H(+) + diphosphate(3-) + a CDP-diacylglycerol <-> H(+) + a 1,2-diacylglycerol-3-phosphate + CTP(3-)  (intracellular)
   Genes: A5291_00484 or MetaCyc_GJU4_478_MONOMER

3. acyl-CoA:1-acyl-sn-glycerol-3-phosphate 2-O-acyltransferase, EC 2.3.1.51
   a 1,2-diacylglycerol-3-phosphate + CoA <-> 1-acyl-sn-glycerol 3-phosphate + acyl-CoA  (intracellular)
   Genes: A5291_00486 or A5291_00836 or MetaCyc_GJU4_480_MONOMER or MetaCyc_GJU4_824_MONOMER

4. acyl-CoA:sn-glycerol-3-phosphate 1-O-acyltransferase, EC 2.3.1.15
   CoA + 1-acyl-sn-glycerol 3-phosphate <-> acyl-CoA + sn-glycerol 3-phosphate(2-)  (intracellular)
   Genes: A5291_00869 or A5291_00873 or MetaCyc_GJU4_858_MONOMER

5. sn-Glycerol-3-phosphate:NAD+ 2-oxidoreductase, EC 1.1.1.261, 1.1.1.8, 1.1.1.94
   H(+) + NADH(2-) + glycerone phosphate <-> sn-glycerol 3-phosphate(2-) + NAD(+)  (intracellular)
   Genes: A5291_00767

6. sn-Glycerol-3-phosphate:NADP+ 2-oxidoreductase, EC 1.1.1.261, 1.1.1.94
   H(+) + NADPH + glycerone phosphate <-> NADP(+) + sn-glycerol 3-phosphate(2-)  (intracellular)
   Genes: A5291_00767 or MetaCyc_GJU4_755_MONOMER

7. CDP-diacylglycerol:sn-glycerol-3-phosphate 3-phosphatidyltransferase, EC 2.7.8.5
   H(+) + CMP + 3-(3-sn-phosphatidyl)-sn-glycerol 1-phosphate <-> a CDP-diacylglycerol + sn-glycerol 3-phosphate(2-)  (intracellular)
   Genes: A5291_00534 or A5291_00857 or MetaCyc_GJU4_526_MONOMER or MetaCyc_GJU4_847_MONOMER

8. Phosphatidylglycerophosphate phosphohydrolase, EC 3.1.3.27
   H2O + 3-(3-sn-phosphatidyl)-sn-glycerol 1-phosphate <-> sn-glycerol 3-phosphate(2-) + phosphate  (intracellular)

9. Phosphatidylcholine phosphatidohydrolase, EC 3.1.4.4
   H(+) + a 1,2-diacylglycerol-3-phosphate + choline <-> a 1,2-diacyl-sn-glycero-3-phosphocholine + H2O  (intracellular)
   Genes: MetaCyc_GJU4_298_MONOMER

10. L-1-phosphatidylethanolamine:L-serine phosphatidyltransferase, EC 2.7.8.29
   ethanolamine + 3-sn-phosphatidyl-L-serine <-> sn-glycero-3-phosphoethanolamine zwitterion + L-serine  (intracellular)
   Genes: A5291_00751

11. Phsophatidyl-L-serine carboxy-lyase, EC 4.1.1.65
   H(+) + 3-sn-phosphatidyl-L-serine <-> CO(2) + sn-glycero-3-phosphoethanolamine zwitterion  (intracellular)
   Genes: A5291_00751 or MetaCyc_GJU4_739_MONOMER

12. 2-Acyl-sn-glycero-3-phosphoethanolamine O-acyltransferase, EC 2.3.1.40
   2-acyl-sn-glycero-3-phosphoethanolamine + acyl-[acyl-carrier protein] <-> sn-glycero-3-phosphoethanolamine zwitterion + holo-[acyl-carrier protein]  (intracellular)
   Genes: MetaCyc_GJU4_825_MONOMER